One subsystem of AGORA2 Blautia nov ERR2230075, a genome-scale metabolic model of Blautia nov ERR2230075, version 2.01: 88 reactions and 7 genes.

1. Fatty-Acid- Coenzyme A Ligase (Tetradecanoate), EC 6.2.1.3
   ATP + CoA + tetradecanoate (n-C14:0) => AMP + Diphosphate + Tetradecanoyl-CoA (n-C14:0CoA)  (cytosol)
   Genes: ERR2230075.contigs.RAST.CDS.3778

2. C160 Fatty Acid Activation, EC 6.2.1.3
   ATP + CoA + Hexadecanoate (n-C16:0) => AMP + Palmitoyl-CoA (n-C16:0CoA) + Diphosphate  (cytosol)
   Genes: ERR2230075.contigs.RAST.CDS.3778

3. Fatty-Acid- Coenzyme A Ligase (Hexadecenoate)
   ATP + CoA + Hexadecenoate (n-C16:1) <=> AMP + Hexadecenoyl-CoA (n-C16:1CoA) + Diphosphate  (cytosol)
   Genes: ERR2230075.contigs.RAST.CDS.3778

4. C180 Fatty Acid Activation, EC 6.2.1.3
   ATP + CoA + octadecanoate (n-C18:0) => AMP + Diphosphate + Stearoyl-CoA (n-C18:0CoA)  (cytosol)
   Genes: ERR2230075.contigs.RAST.CDS.3778

5. C181 Fatty Acid Activation, EC 6.2.1.3
   ATP + CoA + octadecenoate (n-C18:1) => AMP + Octadecenoyl-CoA (n-C18:1CoA) + Diphosphate  (cytosol)
   Genes: ERR2230075.contigs.RAST.CDS.3778

6. fatty-acid--CoA ligase (ANTEISO15), EC 6.2.1.3
   ATP + CoA + Fatty acid (Anteiso-C15:0) <=> fa4coa,Anteiso-C15:0 CoA Anteisopentadecanoyl-CoA + AMP + Diphosphate  (cytosol)
   Genes: ERR2230075.contigs.RAST.CDS.3778

7. fatty-acid--CoA ligase (ANTEISO17), EC 6.2.1.3
   ATP + CoA + Fatty acid (Anteiso-C17:0) <=> fa12coa,Anteiso-C17:0 CoA Anteisoheptadecanoyl-CoA + AMP + Diphosphate  (cytosol)
   Genes: ERR2230075.contigs.RAST.CDS.3778

8. fatty-acid--CoA ligase (ISO14), EC 6.2.1.3
   ATP + CoA + Fatty acid (Iso-C14:0) <=> AMP + fa1coa,Iso-C14:0 CoA Isotetradecanoyl-CoA + Diphosphate  (cytosol)
   Genes: ERR2230075.contigs.RAST.CDS.3778

9. fatty-acid--CoA ligase (ISO15), EC 6.2.1.3
   ATP + CoA + Fatty acid (Iso-C15:0) <=> AMP + fa3coa,Iso-C15:0 CoA Isopentadecanoyl-CoA + Diphosphate  (cytosol)
   Genes: ERR2230075.contigs.RAST.CDS.3778

10. fatty-acid--CoA ligase (ISO16), EC 6.2.1.3
   ATP + CoA + Fatty acid (iso-C16:0) <=> AMP + fa6coa,Iso-C16:0 CoA Isohexadecanoyl-CoA + Diphosphate  (cytosol)
   Genes: ERR2230075.contigs.RAST.CDS.3778

11. fatty-acid--CoA ligase (ISO17), EC 6.2.1.3
   ATP + CoA + Fatty acid (Iso-C17:0) <=> AMP + fa11coa, Iso-C17:0 CoA Isoheptadecanoyl-CoA + Diphosphate  (cytosol)
   Genes: ERR2230075.contigs.RAST.CDS.3778

12. 10-methyl-3-hydroxy-dodecanoyl-ACP hydro-lyase, EC 4.2.1.59
   10-methyl-3-hydroxy-dodecanoyl-ACP => 10-methyl-trans-dodec-2-enoyl-ACP + H2O  (cytosol)

13. 10mtddec2eACP[c][e]:nad[c]P+ oxidoreductase (A-specific), EC 1.3.1.10
   10-methyl-trans-dodec-2-enoyl-ACP + H+ + NADPH => 10-methyl-dodecanoyl-ACP + NADP+  (cytosol)

14. 10-methyl-dodecanoyl-ACPmalonyl-[acyl-carrier-protein] C-acyltransferase (decarboxylating), EC 2.3.1.41
   10-methyl-dodecanoyl-ACP + H+ + Malonyl-[acyl-carrier protein] => 12-methyl-3-oxo-tetra-decanoyl-ACP + acyl carrier protein + CO2  (cytosol)
   Genes: ERR2230075.contigs.RAST.CDS.1595 and ERR2230075.contigs.RAST.CDS.1590

15. 12-methyl-3-oxo-tetra-decanoyl-ACPNADP+ oxidoreductase, EC 1.1.1.100
   12-methyl-3-oxo-tetra-decanoyl-ACP + H+ + NADPH <=> 12-methyl-3-hydroxy-tetra-decanoyl-ACP + NADP+  (cytosol)
   Genes: ERR2230075.contigs.RAST.CDS.130 or ERR2230075.contigs.RAST.CDS.1396 or ERR2230075.contigs.RAST.CDS.4011 or ERR2230075.contigs.RAST.CDS.1591

16. 12-methyl-3-hydroxy-tetra-decanoyl-ACP hydro-lyase, EC 4.2.1.59
   12-methyl-3-hydroxy-tetra-decanoyl-ACP => 12-methyl-trans-tetra-dec-2-enoyl-ACP + H2O  (cytosol)

17. 12mtmrs2eACP[c][e]:nad[c]P+ oxidoreductase (A-specific), EC 1.3.1.10
   12-methyl-trans-tetra-dec-2-enoyl-ACP + H+ + NADPH => 12-methyl-tetra-decanoyl-ACP + NADP+  (cytosol)

18. 12-methyl-tetra-decanoyl-ACPmalonyl-[acyl-carrier-protein] C-acyltransferase (decarboxylating), EC 2.3.1.41
   12-methyl-tetra-decanoyl-ACP + H+ + Malonyl-[acyl-carrier protein] => 14-methyl-3-oxo-hexa-decanoyl-ACP + acyl carrier protein + CO2  (cytosol)
   Genes: ERR2230075.contigs.RAST.CDS.1590 and ERR2230075.contigs.RAST.CDS.1595

19. 14-methyl-3-oxo-hexa-decanoyl-ACPNADP+ oxidoreductase, EC 1.1.1.100
   14-methyl-3-oxo-hexa-decanoyl-ACP + H+ + NADPH <=> 14-methyl-3-hydroxy-hexa-decanoyl-ACP + NADP+  (cytosol)
   Genes: ERR2230075.contigs.RAST.CDS.4011 or ERR2230075.contigs.RAST.CDS.1591 or ERR2230075.contigs.RAST.CDS.1396 or ERR2230075.contigs.RAST.CDS.130

20. 14-methyl-3-hydroxy-hexa-decanoyl-ACP hydro-lyase, EC 4.2.1.59
   14-methyl-3-hydroxy-hexa-decanoyl-ACP => 14-methyl-trans-hexa-dec-2-enoyl-ACP + H2O  (cytosol)

21. 14mtpalm2eACP[c][e]:nad[c]P+ oxidoreductase (A-specific), EC 1.3.1.10
   14-methyl-trans-hexa-dec-2-enoyl-ACP + H+ + NADPH => 14-methyl-hexa-decanoyl-ACP + NADP+  (cytosol)

22. Fatty-acyl-ACP synthase (n-C14:0ACP), reversed
   acyl carrier protein + CO2 + H2O + Myristoyl-ACP (n-C14:0ACP) + 2 NADP+ => Dodecanoyl-ACP (n-C12:0ACP) + 3 H+ + Malonyl-[acyl-carrier protein] + 2 NADPH  (cytosol)

23. 3-oxoacyl-[acyl-carrier-protein] synthase (n-C14:0), EC 2.3.1.41
   Dodecanoyl-ACP (n-C12:0ACP) + H+ + Malonyl-[acyl-carrier protein] => 3-Oxotetradecanoyl-[acyl-carrier protein] + acyl carrier protein + CO2  (cytosol)
   Genes: ERR2230075.contigs.RAST.CDS.1595 and ERR2230075.contigs.RAST.CDS.1590

24. 3-oxoacyl-[acyl-carrier-protein] reductase (n-C14:0), EC 1.1.1.100
   3-Oxotetradecanoyl-[acyl-carrier protein] + H+ + NADPH <=> (R)-3-Hydroxytetradecanoyl-[acyl-carrier protein] + NADP+  (cytosol)
   Genes: ERR2230075.contigs.RAST.CDS.130 or ERR2230075.contigs.RAST.CDS.4011 or ERR2230075.contigs.RAST.CDS.1396 or ERR2230075.contigs.RAST.CDS.1591

25. 3-oxoacyl-[acyl-carrier-protein] synthase (n-C10:0), EC 2.3.1.41
   H+ + Malonyl-[acyl-carrier protein] + Octanoyl-ACP (n-C8:0ACP) => 3-Oxodecanoyl-[acyl-carrier protein] + acyl carrier protein + CO2  (cytosol)
   Genes: ERR2230075.contigs.RAST.CDS.1595 and ERR2230075.contigs.RAST.CDS.1590

26. 3-oxoacyl-[acyl-carrier-protein] reductase (n-C10:0), EC 1.1.1.100
   3-Oxodecanoyl-[acyl-carrier protein] + H+ + NADPH <=> (R)-3-Hydroxydecanoyl-[acyl-carrier protein] + NADP+  (cytosol)
   Genes: ERR2230075.contigs.RAST.CDS.130 or ERR2230075.contigs.RAST.CDS.1591 or ERR2230075.contigs.RAST.CDS.4011 or ERR2230075.contigs.RAST.CDS.1396

27. 10-methyl-undecanoyl-ACPmalonyl-[acyl-carrier-protein] C-acyltransferase (decarboxylating), EC 2.3.1.41
   10-methyl-undecanoyl-ACP + H+ + Malonyl-[acyl-carrier protein] => 12-methyl-3-oxo-tridecanoyl-ACP + acyl carrier protein + CO2  (cytosol)
   Genes: ERR2230075.contigs.RAST.CDS.1595 and ERR2230075.contigs.RAST.CDS.1590

28. 12-methyl-3-oxo-tridecanoyl-ACPNADP+ oxidoreductase, EC 1.1.1.100
   12-methyl-3-oxo-tridecanoyl-ACP + H+ + NADPH <=> 12-methyl-3-hydroxy-tridecanoyl-ACP + NADP+  (cytosol)
   Genes: ERR2230075.contigs.RAST.CDS.1396 or ERR2230075.contigs.RAST.CDS.4011 or ERR2230075.contigs.RAST.CDS.1591 or ERR2230075.contigs.RAST.CDS.130

29. 11-methyl-dodecanoyl-ACPmalonyl-[acyl-carrier-protein] C-acyltransferase (decarboxylating), EC 2.3.1.41
   11-methyl-dodecanoyl-ACP + H+ + Malonyl-[acyl-carrier protein] => 13-methyl-3-oxo-tetra-decanoyl-ACP + acyl carrier protein + CO2  (cytosol)
   Genes: ERR2230075.contigs.RAST.CDS.1590 and ERR2230075.contigs.RAST.CDS.1595

30. 13-methyl-3-oxo-tetra-decanoyl-ACPNADP+ oxidoreductase, EC 1.1.1.100
   13-methyl-3-oxo-tetra-decanoyl-ACP + H+ + NADPH <=> 13-methyl-3-hydroxy-tetra-decanoyl-ACP + NADP+  (cytosol)
   Genes: ERR2230075.contigs.RAST.CDS.130 or ERR2230075.contigs.RAST.CDS.1591 or ERR2230075.contigs.RAST.CDS.4011 or ERR2230075.contigs.RAST.CDS.1396

31. 13-methyl-3-hydroxy-tetra-decanoyl-ACP hydro-lyase, EC 4.2.1.59
   13-methyl-3-hydroxy-tetra-decanoyl-ACP => 13-methyl-trans-tetra-dec-2-enoyl-ACP + H2O  (cytosol)

32. 13mtmrs2eACP[c][e]:nad[c]P+ oxidoreductase (A-specific), EC 1.3.1.10
   13-methyl-trans-tetra-dec-2-enoyl-ACP + H+ + NADPH => 13-methyl-tetra-decanoyl-ACP + NADP+  (cytosol)

33. 13-methyl-tetra-decanoyl-ACPmalonyl-[acyl-carrier-protein] C-acyltransferase (decarboxylating), EC 2.3.1.41
   13-methyl-tetra-decanoyl-ACP + H+ + Malonyl-[acyl-carrier protein] => 15-methyl-3-oxo-hexa-decanoyl-ACP + acyl carrier protein + CO2  (cytosol)
   Genes: ERR2230075.contigs.RAST.CDS.1590 and ERR2230075.contigs.RAST.CDS.1595

34. 15-methyl-3-oxo-hexa-decanoyl-ACPNADP+ oxidoreductase, EC 1.1.1.100
   15-methyl-3-oxo-hexa-decanoyl-ACP + H+ + NADPH <=> 15-methyl-3-hydroxy-hexa-decanoyl-ACP + NADP+  (cytosol)
   Genes: ERR2230075.contigs.RAST.CDS.130 or ERR2230075.contigs.RAST.CDS.1396 or ERR2230075.contigs.RAST.CDS.4011 or ERR2230075.contigs.RAST.CDS.1591

35. 15-methyl-3-hydroxy-hexa-decanoyl-ACP hydro-lyase, EC 4.2.1.59
   15-methyl-3-hydroxy-hexa-decanoyl-ACP => 15-methyl-trans-hexa-dec-2-enoyl-ACP + H2O  (cytosol)

36. 15mtpalm2eACP[c][e]:nad[c]P+ oxidoreductase (A-specific), EC 1.3.1.10
   15-methyl-trans-hexa-dec-2-enoyl-ACP + H+ + NADPH => 15-methyl-hexa-decanoyl-ACP + NADP+  (cytosol)

37. 3-oxoacyl-[acyl-carrier-protein] synthase (n-C12:0), EC 2.3.1.41
   Decanoyl-ACP (n-C10:0ACP) + H+ + Malonyl-[acyl-carrier protein] => 3-Oxododecanoyl-[acyl-carrier protein] + acyl carrier protein + CO2  (cytosol)
   Genes: ERR2230075.contigs.RAST.CDS.1595 and ERR2230075.contigs.RAST.CDS.1590

38. 3-oxoacyl-[acyl-carrier-protein] reductase (n-C12:0), EC 1.1.1.100
   3-Oxododecanoyl-[acyl-carrier protein] + H+ + NADPH <=> (R)-3-Hydroxydodecanoyl-[acyl-carrier protein] + NADP+  (cytosol)
   Genes: ERR2230075.contigs.RAST.CDS.4011 or ERR2230075.contigs.RAST.CDS.1591 or ERR2230075.contigs.RAST.CDS.1396 or ERR2230075.contigs.RAST.CDS.130

39. 12-methyl-tridecanoyl-ACPmalonyl-[acyl-carrier-protein] C-acyltransferase (decarboxylating), EC 2.3.1.41
   12-methyl-tridecanoyl-ACP + H+ + Malonyl-[acyl-carrier protein] => 14-methyl-3-oxo-pentadecanoyl-ACP + acyl carrier protein + CO2  (cytosol)
   Genes: ERR2230075.contigs.RAST.CDS.1590 and ERR2230075.contigs.RAST.CDS.1595

40. 14-methyl-3-oxo-pentadecanoyl-ACPNADP+ oxidoreductase, EC 1.1.1.100
   14-methyl-3-oxo-pentadecanoyl-ACP + H+ + NADPH <=> 14-methyl-3-hydroxy-pentadecanoyl-ACP + NADP+  (cytosol)
   Genes: ERR2230075.contigs.RAST.CDS.130 or ERR2230075.contigs.RAST.CDS.1591 or ERR2230075.contigs.RAST.CDS.4011 or ERR2230075.contigs.RAST.CDS.1396

41. 3-oxoacyl-[acyl-carrier-protein] synthase (n-C16:0), EC 2.3.1.41
   H+ + Malonyl-[acyl-carrier protein] + Myristoyl-ACP (n-C14:0ACP) => 3-Oxohexadecanoyl-[acyl-carrier protein] + acyl carrier protein + CO2  (cytosol)
   Genes: ERR2230075.contigs.RAST.CDS.1595 and ERR2230075.contigs.RAST.CDS.1590

42. 3-oxoacyl-[acyl-carrier-protein] reductase (n-C16:0), EC 1.1.1.100
   3-Oxohexadecanoyl-[acyl-carrier protein] + H+ + NADPH <=> R-3-hydroxypalmitoyl-[acyl-carrier protein] + NADP+  (cytosol)
   Genes: ERR2230075.contigs.RAST.CDS.1591 or ERR2230075.contigs.RAST.CDS.4011 or ERR2230075.contigs.RAST.CDS.1396 or ERR2230075.contigs.RAST.CDS.130

43. 3-oxoacyl-[acyl-carrier-protein] synthase (n-C18:0), EC 2.3.1.41
   H+ + Malonyl-[acyl-carrier protein] + Palmitoyl-ACP (n-C16:0ACP) => 3-Oxooctadecanoyl-[acyl-carrier protein] + acyl carrier protein + CO2  (cytosol)
   Genes: ERR2230075.contigs.RAST.CDS.1590 and ERR2230075.contigs.RAST.CDS.1595

44. 3-oxoacyl-[acyl-carrier-protein] reductase (n-C18:0), EC 1.1.1.100
   3-Oxooctadecanoyl-[acyl-carrier protein] + H+ + NADPH <=> (R)-3-Hydroxyoctadecanoyl-[acyl-carrier protein] + NADP+  (cytosol)
   Genes: ERR2230075.contigs.RAST.CDS.1396 or ERR2230075.contigs.RAST.CDS.4011 or ERR2230075.contigs.RAST.CDS.1591 or ERR2230075.contigs.RAST.CDS.130

45. 2-methylpropionyl-ACPmalonyl-[acyl-carrier-protein] C-acyltransferase (decarboxylating), EC 2.3.1.41
   2-methylpropionyl-ACP,isobutyryl-ACP + H+ + Malonyl-[acyl-carrier protein] => 4-methyl-3-oxo-pentanoyl-ACP + acyl carrier protein + CO2  (cytosol)
   Genes: ERR2230075.contigs.RAST.CDS.1590 and ERR2230075.contigs.RAST.CDS.1595

46. 4-methyl-3-oxo-pentanoyl-ACPNADP+ oxidoreductase, EC 1.1.1.100
   4-methyl-3-oxo-pentanoyl-ACP + H+ + NADPH <=> 4-methyl-3-hydroxy-pentanoyl-ACP + NADP+  (cytosol)
   Genes: ERR2230075.contigs.RAST.CDS.130 or ERR2230075.contigs.RAST.CDS.1396 or ERR2230075.contigs.RAST.CDS.4011 or ERR2230075.contigs.RAST.CDS.1591

47. 3-methylbutanoyl-ACPmalonyl-[acyl-carrier-protein] C-acyltransferase (decarboxylating), EC 2.3.1.41
   3-methylbutanoyl-ACP,isovaleryl-ACP + H+ + Malonyl-[acyl-carrier protein] => 5-methyl-3-oxo-hexanoyl-ACP + acyl carrier protein + CO2  (cytosol)
   Genes: ERR2230075.contigs.RAST.CDS.1595 and ERR2230075.contigs.RAST.CDS.1590

48. 5-methyl-3-oxo-hexanoyl-ACPNADP+ oxidoreductase, EC 1.1.1.100
   5-methyl-3-oxo-hexanoyl-ACP + H+ + NADPH <=> 5-methyl-3-hydroxy-hexanoyl-ACP + NADP+  (cytosol)
   Genes: ERR2230075.contigs.RAST.CDS.1591 or ERR2230075.contigs.RAST.CDS.4011 or ERR2230075.contigs.RAST.CDS.1396 or ERR2230075.contigs.RAST.CDS.130

49. 5-methyl-3-hydroxy-hexanoyl-ACP hydro-lyase, EC 4.2.1.59
   5-methyl-3-hydroxy-hexanoyl-ACP => 5-methyl-trans-hex-2-enoyl-ACP + H2O  (cytosol)

50. 5mthex2eACP[c][e]:nad[c]P+ oxidoreductase (A-specific), EC 1.3.1.10
   5-methyl-trans-hex-2-enoyl-ACP + H+ + NADPH => 5-methyl-hexanoyl-ACP + NADP+  (cytosol)

51. 5-methyl-hexanoyl-ACPmalonyl-[acyl-carrier-protein] C-acyltransferase (decarboxylating), EC 2.3.1.41
   5-methyl-hexanoyl-ACP + H+ + Malonyl-[acyl-carrier protein] => 7-methyl-3-oxo-octanoyl-ACP + acyl carrier protein + CO2  (cytosol)
   Genes: ERR2230075.contigs.RAST.CDS.1595 and ERR2230075.contigs.RAST.CDS.1590

52. 7-methyl-3-oxo-octanoyl-ACPNADP+ oxidoreductase, EC 1.1.1.100
   7-methyl-3-oxo-octanoyl-ACP + H+ + NADPH <=> 7-methyl-3-hydroxy-octanoyl-ACP + NADP+  (cytosol)
   Genes: ERR2230075.contigs.RAST.CDS.1396 or ERR2230075.contigs.RAST.CDS.4011 or ERR2230075.contigs.RAST.CDS.1591 or ERR2230075.contigs.RAST.CDS.130

53. 7-methyl-3-hydroxy-octanoyl-ACP hydro-lyase, EC 4.2.1.59
   7-methyl-3-hydroxy-octanoyl-ACP => 7-methyl-trans-oct-2-enoyl-ACP + H2O  (cytosol)

54. 7mtoct2eACP[c][e]:nad[c]P+ oxidoreductase (A-specific), EC 1.3.1.10
   7-methyl-trans-oct-2-enoyl-ACP + H+ + NADPH => 7-methyl-octanoyl-ACP + NADP+  (cytosol)

55. 7-methyl-octanoyl-ACPmalonyl-[acyl-carrier-protein] C-acyltransferase (decarboxylating), EC 2.3.1.41
   7-methyl-octanoyl-ACP + H+ + Malonyl-[acyl-carrier protein] => 9-methyl-3-oxo-decanoyl-ACP + acyl carrier protein + CO2  (cytosol)
   Genes: ERR2230075.contigs.RAST.CDS.1595 and ERR2230075.contigs.RAST.CDS.1590

56. 9-methyl-3-oxo-decanoyl-ACPNADP+ oxidoreductase, EC 1.1.1.100
   9-methyl-3-oxo-decanoyl-ACP + H+ + NADPH <=> 9-methyl-3-hydroxy-decanoyl-ACP + NADP+  (cytosol)
   Genes: ERR2230075.contigs.RAST.CDS.130 or ERR2230075.contigs.RAST.CDS.1591 or ERR2230075.contigs.RAST.CDS.4011 or ERR2230075.contigs.RAST.CDS.1396

57. 9-methyl-3-hydroxy-decanoyl-ACP hydro-lyase, EC 4.2.1.59
   9-methyl-3-hydroxy-decanoyl-ACP => 9-methyl-trans-dec-2-enoyl-ACP + H2O  (cytosol)

58. 9mtdec2eACP[c][e]:nad[c]P+ oxidoreductase (A-specific, EC 1.3.1.10
   9-methyl-trans-dec-2-enoyl-ACP + H+ + NADPH => 9-methyl-decanoyl-ACP + NADP+  (cytosol)

59. 9-methyl-decanoyl-ACPmalonyl-[acyl-carrier-protein] C-acyltransferase (decarboxylating), EC 2.3.1.41
   9-methyl-decanoyl-ACP + H+ + Malonyl-[acyl-carrier protein] => 11-methyl-3-oxo-dodecanoyl-ACP + acyl carrier protein + CO2  (cytosol)
   Genes: ERR2230075.contigs.RAST.CDS.1595 and ERR2230075.contigs.RAST.CDS.1590

60. 11-methyl-3-oxo-dodecanoyl-ACPNADP+ oxidoreductase, EC 1.1.1.100
   11-methyl-3-oxo-dodecanoyl-ACP + H+ + NADPH <=> 11-methyl-3-hydroxy-dodecanoyl-ACP + NADP+  (cytosol)
   Genes: ERR2230075.contigs.RAST.CDS.130 or ERR2230075.contigs.RAST.CDS.1591 or ERR2230075.contigs.RAST.CDS.4011 or ERR2230075.contigs.RAST.CDS.1396

61. 11-methyl-3-hydroxy-dodecanoyl-ACP hydro-lyase, EC 4.2.1.59
   11-methyl-3-hydroxy-dodecanoyl-ACP => 11-methyl-trans-dodec-2-enoyl-ACP + H2O  (cytosol)

62. 11mtddec2eACP[c][e]:nad[c]P+ oxidoreductase (A-specific), EC 1.3.1.10
   11-methyl-trans-dodec-2-enoyl-ACP + H+ + NADPH => 11-methyl-dodecanoyl-ACP + NADP+  (cytosol)

63. 4-methyl-3-oxo-hexanoyl-ACPmalonyl-[acyl-carrier-protein] C-acyltransferase (decarboxylating), EC 2.3.1.41
   2-methylbutanoyl-ACP,2-methylbutyryl-ACP + H+ + Malonyl-[acyl-carrier protein] => 4-methyl-3-oxo-hexanoyl-ACP + acyl carrier protein + CO2  (cytosol)
   Genes: ERR2230075.contigs.RAST.CDS.1595 and ERR2230075.contigs.RAST.CDS.1590

64. 4-methyl-3-oxo-hexanoyl-ACPNADP+ oxidoreductase, EC 1.1.1.100
   4-methyl-3-oxo-hexanoyl-ACP + H+ + NADPH <=> 4-methyl-3-hydroxy-hexanoyl-ACP + NADP+  (cytosol)
   Genes: ERR2230075.contigs.RAST.CDS.1396 or ERR2230075.contigs.RAST.CDS.4011 or ERR2230075.contigs.RAST.CDS.1591 or ERR2230075.contigs.RAST.CDS.130

65. 4-methyl-3-hydroxy-hexanoyl-ACP hydro-lyase, EC 4.2.1.59
   4-methyl-3-hydroxy-hexanoyl-ACP => 4-methyl-trans-hex-2-enoyl-ACP + H2O  (cytosol)

66. 4mthex2eACP[c][e]:nad[c]P+ oxidoreductase (A-specific), EC 1.3.1.10
   4-methyl-trans-hex-2-enoyl-ACP + H+ + NADPH => 4-methyl-hexanoyl-ACP + NADP+  (cytosol)

67. 4-methyl-hexanoyl-ACPmalonyl-[acyl-carrier-protein] C-acyltransferase (decarboxylating), EC 2.3.1.41
   4-methyl-hexanoyl-ACP + H+ + Malonyl-[acyl-carrier protein] => 6-methyl-3-oxo-octanoyl-ACP + acyl carrier protein + CO2  (cytosol)
   Genes: ERR2230075.contigs.RAST.CDS.1590 and ERR2230075.contigs.RAST.CDS.1595

68. 6-methyl-3-oxo-octanoyl-ACPNADP+ oxidoreductase, EC 1.1.1.100
   6-methyl-3-oxo-octanoyl-ACP + H+ + NADPH <=> 6-methyl-3-hydroxy-octanoyl-ACP + NADP+  (cytosol)
   Genes: ERR2230075.contigs.RAST.CDS.4011 or ERR2230075.contigs.RAST.CDS.1396 or ERR2230075.contigs.RAST.CDS.1591 or ERR2230075.contigs.RAST.CDS.130

69. 6-methyl-3-hydroxy-octanoyl-ACP hydro-lyase, EC 4.2.1.59
   6-methyl-3-hydroxy-octanoyl-ACP => 6-methyl-trans-oct-2-enoyl-ACP + H2O  (cytosol)

70. 6mtoct2eACP[c][e]:nad[c]P+ oxidoreductase (A-specific), EC 1.3.1.10
   6-methyl-trans-oct-2-enoyl-ACP + H+ + NADPH => 6-methyl-octanoyl-ACP + NADP+  (cytosol)

71. 6-methyl-octanoyl-ACPmalonyl-[acyl-carrier-protein] C-acyltransferase (decarboxylating), EC 2.3.1.41
   6-methyl-octanoyl-ACP + H+ + Malonyl-[acyl-carrier protein] => 8-methyl-3-oxo-decanoyl-ACP + acyl carrier protein + CO2  (cytosol)
   Genes: ERR2230075.contigs.RAST.CDS.1595 and ERR2230075.contigs.RAST.CDS.1590

72. 8-methyl-3-oxo-decanoyl-ACPNADP+ oxidoreductase, EC 1.1.1.100
   8-methyl-3-oxo-decanoyl-ACP + H+ + NADPH <=> 8-methyl-3-hydroxy-decanoyl-ACP + NADP+  (cytosol)
   Genes: ERR2230075.contigs.RAST.CDS.1591 or ERR2230075.contigs.RAST.CDS.4011 or ERR2230075.contigs.RAST.CDS.1396 or ERR2230075.contigs.RAST.CDS.130

73. 8-methyl-3-hydroxy-decanoyl-ACP hydro-lyase, EC 4.2.1.59
   8-methyl-3-hydroxy-decanoyl-ACP => 8-methyl-trans-dec-2-enoyl-ACP + H2O  (cytosol)

74. 8mtdec2eACP[c][e]:nad[c]P+ oxidoreductase (A-specific), EC 1.3.1.10
   8-methyl-trans-dec-2-enoyl-ACP + H+ + NADPH => 8-methyl-decanoyl-ACP + NADP+  (cytosol)

75. 8-methyl-decanoyl-ACPmalonyl-[acyl-carrier-protein] C-acyltransferase (decarboxylating), EC 2.3.1.41
   8-methyl-decanoyl-ACP + H+ + Malonyl-[acyl-carrier protein] => 10-methyl-3-oxo-dodecanoyl-ACP + acyl carrier protein + CO2  (cytosol)
   Genes: ERR2230075.contigs.RAST.CDS.1595 and ERR2230075.contigs.RAST.CDS.1590

76. 10-methyl-3-oxo-dodecanoyl-ACPNADP+ oxidoreductase, EC 1.1.1.100
   10-methyl-3-oxo-dodecanoyl-ACP + H+ + NADPH <=> 10-methyl-3-hydroxy-dodecanoyl-ACP + NADP+  (cytosol)
   Genes: ERR2230075.contigs.RAST.CDS.4011 or ERR2230075.contigs.RAST.CDS.1591 or ERR2230075.contigs.RAST.CDS.1396 or ERR2230075.contigs.RAST.CDS.130

77. 4-methyl-pentanoyl-ACPmalonyl-[acyl-carrier-protein] C-acyltransferase (decarboxylating), EC 2.3.1.41
   4-methyl-pentanoyl-ACP + H+ + Malonyl-[acyl-carrier protein] => 6-methyl-3-oxo-heptanoyl-ACP + acyl carrier protein + CO2  (cytosol)
   Genes: ERR2230075.contigs.RAST.CDS.1595 and ERR2230075.contigs.RAST.CDS.1590

78. 6-methyl-3-oxo-heptanoyl-ACPNADP+ oxidoreductase, EC 1.1.1.100
   6-methyl-3-oxo-heptanoyl-ACP + H+ + NADPH <=> 6-methyl-3-hydroxy-heptanoyl-ACP + NADP+  (cytosol)
   Genes: ERR2230075.contigs.RAST.CDS.4011 or ERR2230075.contigs.RAST.CDS.1396 or ERR2230075.contigs.RAST.CDS.1591 or ERR2230075.contigs.RAST.CDS.130

79. 3-oxoacyl-[acyl-carrier-protein] synthase (n-C6:0), EC 2.3.1.41
   Butyryl-ACP (n-C4:0ACP) + H+ + Malonyl-[acyl-carrier protein] => 3-Oxohexanoyl-[acyl-carrier protein] + acyl carrier protein + CO2  (cytosol)
   Genes: ERR2230075.contigs.RAST.CDS.1590 and ERR2230075.contigs.RAST.CDS.1595

80. 3-oxoacyl-[acyl-carrier-protein] reductase (n-C6:0), EC 1.1.1.100
   3-Oxohexanoyl-[acyl-carrier protein] + H+ + NADPH <=> (R)-3-Hydroxyhexanoyl-[acyl-carrier protein] + NADP+  (cytosol)
   Genes: ERR2230075.contigs.RAST.CDS.130 or ERR2230075.contigs.RAST.CDS.1591 or ERR2230075.contigs.RAST.CDS.4011 or ERR2230075.contigs.RAST.CDS.1396

81. 6-methyl-heptanoyl-ACPmalonyl-[acyl-carrier-protein] C-acyltransferase (decarboxylating), EC 2.3.1.41
   6-methyl-heptanoyl-ACP + H+ + Malonyl-[acyl-carrier protein] => 8-methyl-3-oxo-nonanoyl-ACP + acyl carrier protein + CO2  (cytosol)
   Genes: ERR2230075.contigs.RAST.CDS.1590 and ERR2230075.contigs.RAST.CDS.1595

82. 8-methyl-3-oxo-nonanoyl-ACPNADP+ oxidoreductase, EC 1.1.1.100
   8-methyl-3-oxo-nonanoyl-ACP + H+ + NADPH <=> 8-methyl-3-hydroxy-nonanoyl-ACP + NADP+  (cytosol)
   Genes: ERR2230075.contigs.RAST.CDS.1591 or ERR2230075.contigs.RAST.CDS.4011 or ERR2230075.contigs.RAST.CDS.1396 or ERR2230075.contigs.RAST.CDS.130

83. 3-oxoacyl-[acyl-carrier-protein] synthase (n-C8:0), EC 2.3.1.41
   H+ + Hexanoyl-ACP (n-C6:0ACP) + Malonyl-[acyl-carrier protein] => 3-Oxooctanoyl-[acyl-carrier protein] + acyl carrier protein + CO2  (cytosol)
   Genes: ERR2230075.contigs.RAST.CDS.1590 and ERR2230075.contigs.RAST.CDS.1595

84. 3-oxoacyl-[acyl-carrier-protein] reductase (n-C8:0), EC 1.1.1.100
   3-Oxooctanoyl-[acyl-carrier protein] + H+ + NADPH <=> (R)-3-Hydroxyoctanoyl-[acyl-carrier protein] + NADP+  (cytosol)
   Genes: ERR2230075.contigs.RAST.CDS.1591 or ERR2230075.contigs.RAST.CDS.4011 or ERR2230075.contigs.RAST.CDS.1396 or ERR2230075.contigs.RAST.CDS.130

85. 8-methyl-nonanoyl-ACPmalonyl-[acyl-carrier-protein] C-acyltransferase (decarboxylating), EC 2.3.1.41
   8-methyl-nonanoyl-ACP + H+ + Malonyl-[acyl-carrier protein] => 10-methyl-3-oxo-undecanoyl-ACP + acyl carrier protein + CO2  (cytosol)
   Genes: ERR2230075.contigs.RAST.CDS.1595 and ERR2230075.contigs.RAST.CDS.1590

86. 10-methyl-3-oxo-undecanoyl-ACPNADP+ oxidoreductase, EC 1.1.1.100
   10-methyl-3-oxo-undecanoyl-ACP + H+ + NADPH <=> 10-methyl-3-hydroxy-undecanoyl-ACP + NADP+  (cytosol)
   Genes: ERR2230075.contigs.RAST.CDS.130 or ERR2230075.contigs.RAST.CDS.1591 or ERR2230075.contigs.RAST.CDS.4011 or ERR2230075.contigs.RAST.CDS.1396

87. beta-ketoacyl-ACP synthase, EC 2.3.1.41
   Acetyl-ACP + H+ + Malonyl-[acyl-carrier protein] => acyl carrier protein + Acetoacetyl-ACP + CO2  (cytosol)
   Genes: ERR2230075.contigs.RAST.CDS.1595 and ERR2230075.contigs.RAST.CDS.1590

88. 3-oxoacyl-[acyl-carrier-protein] reductase (n-C4:0), EC 1.1.1.100
   Acetoacetyl-ACP + H+ + NADPH <=> (3R)-3-Hydroxyacyl-[acyl-carrier protein] + NADP+  (cytosol)
   Genes: ERR2230075.contigs.RAST.CDS.1396 or ERR2230075.contigs.RAST.CDS.4011 or ERR2230075.contigs.RAST.CDS.1591 or ERR2230075.contigs.RAST.CDS.130

Genes: ERR2230075.contigs.RAST.CDS.130, ERR2230075.contigs.RAST.CDS.1591, ERR2230075.contigs.RAST.CDS.4011, ERR2230075.contigs.RAST.CDS.1396, ERR2230075.contigs.RAST.CDS.1595, ERR2230075.contigs.RAST.CDS.1590, ERR2230075.contigs.RAST.CDS.3778

Subsystem: Fatty acid synthesis